Metabolic pathways - Rahnella aceris Y9602 (part 9 of 9)
KEGG pathway rah01100
Organism: Rahnella aceris Y9602 (Prokaryotes > Bacteria > Enterobacteria > Rahnella)
Projected from a reference pathway through KEGG orthologs, so not all of it need apply to this organism.

Further reactions
O-Acetyl-L-homoserine <=> L-Homocysteine. O-Acetyl-L-homoserine + Thiosulfate + Thioredoxin + H+ <=> L-Homocysteine + Sulfite + Thioredoxin disulfide + Acetate (R02026). Catalysed by cystathionine gamma-synthase: Rahaq_4304.
Mannitol <=> D-Mannitol 1-phosphate. D-Mannitol 1-phosphate + H2O <=> Mannitol + Orthophosphate (R02167, EC 3.1.3.22). Catalysed by mannitol-1-/sugar-/sorbitol-6-phosphatase: Rahaq_1256; mannitol-1-/sugar-/sorbitol-6-/2-deoxyglucose-6-phosphatase: Rahaq_2841.
D-Mannitol 1-phosphate <=> D-Fructose 6-phosphate. D-Mannitol 1-phosphate + NAD+ <=> D-Fructose 6-phosphate + NADH + H+ (R00758, EC 1.1.1.17). Catalysed by mannitol-1-phosphate 5-dehydrogenase: Rahaq_0034.
(S)-Lactaldehyde <=> (S)-Lactate. (S)-Lactaldehyde + NAD+ + H2O <=> (S)-Lactate + NADH + H+ (R01446, EC 1.2.1.22). Catalysed by lactaldehyde dehydrogenase / glycolaldehyde dehydrogenase: Rahaq_4770.
(S)-Lactaldehyde <=> Methylglyoxal. (S)-Lactaldehyde + NAD+ <=> Methylglyoxal + NADH + H+ (R10715, EC 1.1.1.6). Catalysed by glycerol dehydrogenase: Rahaq_1939.
Arachidonate <=> Phosphatidylcholine. Phosphatidylcholine + H2O <=> 1-Acyl-sn-glycero-3-phosphocholine + Arachidonate (R01317, EC 3.1.1.4). Catalysed by phospholipase A1/A2: Rahaq_4234.
Nicotinamide-beta-riboside <=> Nicotinamide. Nicotinamide-beta-riboside + Orthophosphate <=> Nicotinamide + alpha-D-Ribose 1-phosphate (R02294, EC 2.4.2.1). Catalysed by purine-nucleoside phosphorylase: Rahaq_3820.
Nicotinamide-beta-riboside <=> Nicotinamide D-ribonucleotide. Nicotinamide D-ribonucleotide + H2O <=> Nicotinamide-beta-riboside + Orthophosphate (R02323, EC 3.1.3.5). Catalysed by 5'-nucleotidase: Rahaq_3187; 5'/3'-nucleotidase: Rahaq_0684.
Nicotinamide D-ribonucleotide <=> NAD+. NAD+ + H2O <=> AMP + Nicotinamide D-ribonucleotide (R00103, EC 3.6.1.22, 3.6.1.9). Catalysed by NAD+ diphosphatase: Rahaq_4124; nucleoside triphosphate diphosphatase: Rahaq_0661.
Nicotinamide D-ribonucleotide <=> NAD+. ATP + Nicotinamide D-ribonucleotide <=> Diphosphate + NAD+ (R00137, EC 2.7.7.1, 2.7.7.18). Catalysed by nicotinate-nucleotide adenylyltransferase: Rahaq_3203; HTH-type transcriptional regulator, transcriptional repressor of NAD biosynthesis genes: Rahaq_3815.
Nicotinamide D-ribonucleotide <=> Nicotinate D-ribonucleotide. Nicotinamide D-ribonucleotide + H2O <=> Nicotinate D-ribonucleotide + Ammonia (R02322, EC 3.5.1.42). Catalysed by nicotinamide-nucleotide amidase: Rahaq_0691.
Nicotinamide-beta-riboside <=> Nicotinamide D-ribonucleotide. ATP + Nicotinamide-beta-riboside <=> ADP + Nicotinamide D-ribonucleotide (R02324, EC 2.7.1.22). Catalysed by HTH-type transcriptional regulator, transcriptional repressor of NAD biosynthesis genes: Rahaq_3815.
L-Rhamnose <=> L-Rhamnulose (R02437, EC 5.3.1.14). Catalysed by L-rhamnose isomerase: Rahaq_3844.
L-Rhamnulose <=> L-Rhamnulose 1-phosphate. ATP + L-Rhamnulose <=> ADP + L-Rhamnulose 1-phosphate (R03014, EC 2.7.1.5). Catalysed by rhamnulokinase: Rahaq_3843.
L-Rhamnulose 1-phosphate <=> Glycerone phosphate. L-Rhamnulose 1-phosphate <=> Glycerone phosphate + (S)-Lactaldehyde (R02263, EC 4.1.2.19). Catalysed by rhamnulose-1-phosphate aldolase: Rahaq_3845.
L-Rhamnonate <=> 2-Dehydro-3-deoxy-L-rhamnonate. L-Rhamnonate <=> 2-Dehydro-3-deoxy-L-rhamnonate + H2O (R03774, EC 4.2.1.90). Catalysed by L-rhamnonate dehydratase: Rahaq_0395.
2,4-Diketo-3-deoxy-L-fuconate <=> (S)-Lactate. 2,4-Diketo-3-deoxy-L-fuconate + H2O <=> (S)-Lactate + Pyruvate (R10691, EC 3.7.1.26). Catalysed by 2,4-didehydro-3-deoxy-L-rhamnonate hydrolase: Rahaq_4612.
Deoxycytidine <=> Deoxyuridine. Deoxycytidine + H2O <=> Deoxyuridine + Ammonia (R02485, EC 3.5.4.5). Catalysed by cytidine deaminase: Rahaq_1423.
Deoxyuridine <=> dUMP. ATP + Deoxyuridine <=> ADP + dUMP (R02099, EC 2.7.1.21). Catalysed by thymidine kinase: Rahaq_2643.
Deoxyuridine <=> dUMP. dUMP + H2O <=> Deoxyuridine + Orthophosphate (R02102, EC 3.1.3.5, 3.1.3.89). Catalysed by 5'-nucleotidase: Rahaq_3187; 5'/3'-nucleotidase: Rahaq_0684; 5'-deoxynucleotidase: Rahaq_1258.
Deoxyuridine <=> Uracil. Deoxyuridine + Orthophosphate <=> Uracil + 2-Deoxy-D-ribose 1-phosphate (R02484, EC 2.4.2.3, 2.4.2.4, 2.4.2.1). Catalysed by uridine phosphorylase: Rahaq_4164; thymidine phosphorylase: Rahaq_3822; purine-nucleoside phosphorylase: Rahaq_3820.
(R)-Lactaldehyde <=> Methylglyoxal. (R)-Lactaldehyde + NAD+ <=> Methylglyoxal + NADH + H+ (R02527, EC 1.1.1.79). Catalysed by glyoxylate/hydroxypyruvate reductase: Rahaq_1691.
(R)-S-Lactoylglutathione <=> Methylglyoxal. (R)-S-Lactoylglutathione <=> Glutathione + Methylglyoxal (R02530, EC 4.4.1.5). Catalysed by lactoylglutathione lyase: Rahaq_2779.
Mannitol <=> D-Mannitol 1-phosphate. Protein N(pi)-phospho-L-histidine + Mannitol <=> Protein histidine + D-Mannitol 1-phosphate (R02704, EC 2.7.1.197). Catalysed by mannitol PTS system EIICBA or EIICB component: Rahaq_0033.
beta-D-Fructose 6-phosphate <=> alpha-D-Glucose 6-phosphate. alpha-D-Glucose 6-phosphate <=> beta-D-Fructose 6-phosphate (R02740, EC 5.3.1.9). Catalysed by glucose-6-phosphate isomerase: Rahaq_4100.
2-Deoxy-D-ribose 1-phosphate <=> 2-Deoxy-D-ribose 5-phosphate (R02749, EC 5.4.2.7). Catalysed by phosphopentomutase: Rahaq_3821.
2-Deoxy-D-ribose 5-phosphate <=> D-Glyceraldehyde 3-phosphate. 2-Deoxy-D-ribose 5-phosphate <=> D-Glyceraldehyde 3-phosphate + Acetaldehyde (R01066, EC 4.1.2.4). Catalysed by deoxyribose-phosphate aldolase: Rahaq_3823.
2-Deoxy-D-ribose 5-phosphate <=> Deoxyribose. 2-Deoxy-D-ribose 5-phosphate + ADP <=> Deoxyribose + ATP (R02750, EC 2.7.1.15). Catalysed by ribokinase: Rahaq_0990, Rahaq_3488, Rahaq_3574, Rahaq_4397.
3-Oxoacyl-[acyl-carrier protein] <=> (3R)-3-Hydroxyacyl-[acyl-carrier protein]. (3R)-3-Hydroxyacyl-[acyl-carrier protein] + NADP+ <=> 3-Oxoacyl-[acyl-carrier protein] + NADPH + H+ (R02767, EC 1.1.1.100). Catalysed by 3-oxoacyl-[acyl-carrier protein] reductase: Rahaq_0910, Rahaq_1672, Rahaq_2075, Rahaq_2325, Rahaq_2955, Rahaq_4055.
(3R)-3-Hydroxyacyl-[acyl-carrier protein] <=> trans-2,3-Dehydroacyl-[acyl-carrier protein]. (3R)-3-Hydroxyacyl-[acyl-carrier protein] <=> trans-2,3-Dehydroacyl-[acyl-carrier protein] + H2O (R10208, EC 4.2.1.59). Catalysed by 3-hydroxyacyl-[acyl-carrier protein] dehydratase / trans-2-decenoyl-[acyl-carrier protein] isomerase: Rahaq_1548; 3-hydroxyacyl-[acyl-carrier-protein] dehydratase: Rahaq_0874.
UDP-N-acetylmuramoyl-L-alanine <=> UDP-N-acetylmuramoyl-L-alanyl-D-glutamate. ATP + UDP-N-acetylmuramoyl-L-alanine + D-Glutamate <=> ADP + Orthophosphate + UDP-N-acetylmuramoyl-L-alanyl-D-glutamate (R02783, EC 6.3.2.9). Catalysed by UDP-N-acetylmuramoylalanine--D-glutamate ligase: Rahaq_3733.
UDP-N-acetylmuramoyl-L-alanyl-gamma-D-glutamyl-L-lysine <=> UDPMurNAc(oyl-L-Ala-D-gamma-Glu-L-Lys-D-Ala-D-Ala). ATP + UDP-N-acetylmuramoyl-L-alanyl-gamma-D-glutamyl-L-lysine + D-Alanyl-D-alanine <=> ADP + Orthophosphate + UDPMurNAc(oyl-L-Ala-D-gamma-Glu-L-Lys-D-Ala-D-Ala) (R04573, EC 6.3.2.10). Catalysed by UDP-N-acetylmuramoyl-tripeptide--D-alanyl-D-alanine ligase: Rahaq_3735.
UDPMurNAc(oyl-L-Ala-D-gamma-Glu-L-Lys-D-Ala-D-Ala) <=> MurAc(oyl-L-Ala-D-gamma-Glu-L-Lys-D-Ala-D-Ala)-diphospho-undecaprenol. UDPMurNAc(oyl-L-Ala-D-gamma-Glu-L-Lys-D-Ala-D-Ala) + di-trans,poly-cis-Undecaprenyl phosphate <=> UMP + MurAc(oyl-L-Ala-D-gamma-Glu-L-Lys-D-Ala-D-Ala)-diphospho-undecaprenol (R05629, EC 2.7.8.13). Catalysed by phospho-N-acetylmuramoyl-pentapeptide-transferase: Rahaq_3734.
MurAc(oyl-L-Ala-D-gamma-Glu-L-Lys-D-Ala-D-Ala)-diphospho-undecaprenol <=> Undecaprenyl-diphospho-N-acetylmuramoyl-(N-acetylglucosamine)-L-alanyl-gamma-D-glutamyl-L-lysyl-D-alanyl-D-alanine. MurAc(oyl-L-Ala-D-gamma-Glu-L-Lys-D-Ala-D-Ala)-diphospho-undecaprenol + UDP-N-acetyl-alpha-D-glucosamine <=> Undecaprenyl-diphospho-N-acetylmuramoyl-(N-acetylglucosamine)-L-alanyl-gamma-D-glutamyl-L-lysyl-D-alanyl-D-alanine + UDP (R05662, EC 2.4.1.227). Catalysed by UDP-N-acetylglucosamine--N-acetylmuramyl-(pentapeptide) pyrophosphoryl-undecaprenol N-acetylglucosamine transferase: Rahaq_3731.
XTP <=> Xanthosine 5'-phosphate. XTP + H2O <=> Xanthosine 5'-phosphate + Diphosphate (R02720, EC 3.6.1.66). Catalysed by XTP/dITP diphosphohydrolase: Rahaq_3550.
Pantetheine <=> Pantetheine 4'-phosphate. ATP + Pantetheine <=> ADP + Pantetheine 4'-phosphate (R02971, EC 2.7.1.33). Catalysed by type I pantothenate kinase: Rahaq_4142.
3-Mercaptolactate <=> Mercaptopyruvate. 3-Mercaptolactate + NAD+ <=> Mercaptopyruvate + NADH + H+ (R03104, EC 1.1.1.27). Catalysed by L-lactate dehydrogenase: Rahaq_3244.
UDP-N-acetylmuramoyl-L-alanine <=> UDP-N-acetylmuramate. ATP + UDP-N-acetylmuramate + L-Alanine <=> ADP + Orthophosphate + UDP-N-acetylmuramoyl-L-alanine (R03193, EC 6.3.2.8). Catalysed by UDP-N-acetylmuramate--alanine ligase: Rahaq_3730.
O-Acetyl-L-homoserine <=> L-Cystathionine. O-Acetyl-L-homoserine + L-Cysteine <=> L-Cystathionine + Acetate (R03217, EC 2.5.1.48). Catalysed by cystathionine gamma-synthase: Rahaq_4304.
2-Carboxy-2,5-dihydro-5-oxofuran-2-acetate <=> 2-Oxo-2,3-dihydrofuran-5-acetate. 2-Carboxy-2,5-dihydro-5-oxofuran-2-acetate <=> 2-Oxo-2,3-dihydrofuran-5-acetate + CO2 (R03470, EC 4.1.1.44). Catalysed by 4-carboxymuconolactone decarboxylase: Rahaq_1168.
2',3'-Cyclic AMP <=> 3'-AMP. 2',3'-Cyclic AMP + H2O <=> 3'-AMP (R03537, EC 3.1.4.16). Catalysed by 2',3'-cyclic-nucleotide 2'-phosphodiesterase / 3'-nucleotidase: Rahaq_0447.
3'-AMP <=> Adenosine. 3'-AMP + H2O <=> Adenosine + Orthophosphate (R01562, EC 3.1.3.6). Catalysed by 2',3'-cyclic-nucleotide 2'-phosphodiesterase / 3'-nucleotidase: Rahaq_0447; 5'/3'-nucleotidase: Rahaq_0684.
2',3'-Cyclic UMP <=> 3'-UMP. 2',3'-Cyclic UMP + H2O <=> 3'-UMP (R03538, EC 3.1.4.16). Catalysed by 2',3'-cyclic-nucleotide 2'-phosphodiesterase / 3'-nucleotidase: Rahaq_0447.
3'-UMP <=> Uridine. 3'-UMP + H2O <=> Uridine + Orthophosphate (R01877, EC 3.1.3.6). Catalysed by 2',3'-cyclic-nucleotide 2'-phosphodiesterase / 3'-nucleotidase: Rahaq_0447; 5'/3'-nucleotidase: Rahaq_0684.
Carbamate <=> Carbamoyl phosphate. ATP + Carbamate <=> ADP + Carbamoyl phosphate (R01395, EC 2.7.2.2, 6.3.5.5). Catalysed by carbamate kinase: Rahaq_0306, Rahaq_3888; carbamoyl-phosphate synthase large subunit: Rahaq_3776; carbamoyl-phosphate synthase small subunit: Rahaq_3777.
D-Allose <=> D-Allose 6-phosphate. ATP + D-Allose <=> ADP + D-Allose 6-phosphate (R03576, EC 2.7.1.55). Catalysed by allose kinase: Rahaq_3489.
D-Allulose 6-phosphate <=> D-Fructose 6-phosphate (R09031, EC 5.1.3.-). Catalysed by D-allulose-6-phosphate 3-epimerase: Rahaq_3490.
L-Selenocysteine <=> L-Alanine + Hydrogen selenide. L-Selenocysteine + Reduced acceptor <=> Hydrogen selenide + L-Alanine + Acceptor (R03599, EC 4.4.1.16). Catalysed by cysteine desulfurase / selenocysteine lyase: Rahaq_2795.
Selenophosphoric acid <=> L-Selenocysteinyl-tRNA(Sec). L-Seryl-tRNA(Sec) + Selenophosphoric acid <=> L-Selenocysteinyl-tRNA(Sec) + Orthophosphate (R08219, EC 2.9.1.1). Catalysed by L-seryl-tRNA(Ser) seleniumtransferase: Rahaq_3988.
Linoleate <=> Phosphatidylcholine. Phosphatidylcholine + H2O <=> 1-Acyl-sn-glycero-3-phosphocholine + Linoleate (R07064, EC 3.1.1.4). Catalysed by phospholipase A1/A2: Rahaq_4234.
Glutaminyl-tRNA <=> L-Glutamine. ATP + L-Glutamine + tRNA(Gln) <=> AMP + Diphosphate + Glutaminyl-tRNA (R03652, EC 6.1.1.18). Catalysed by glutaminyl-tRNA synthetase: Rahaq_3182.
2-Dehydro-3-deoxy-L-fuconate <=> L-Fuconate. L-Fuconate <=> 2-Dehydro-3-deoxy-L-fuconate + H2O (R03688, EC 4.2.1.68). Catalysed by L-fuconate dehydratase: Rahaq_4613.
Phylloquinone <=> Phylloquinol. Phylloquinone + NADH + H+ <=> Phylloquinol + NAD+ (R03816, EC 1.6.5.2). Catalysed by NAD(P)H dehydrogenase (quinone): Rahaq_1059; NAD(P)H dehydrogenase (quinone): Rahaq_1974; NAD(P)H dehydrogenase (quinone): Rahaq_4641.
2',3'-Cyclic CMP <=> 3'-CMP. 2',3'-Cyclic CMP + H2O <=> 3'-CMP (R03929, EC 3.1.4.16). Catalysed by 2',3'-cyclic-nucleotide 2'-phosphodiesterase / 3'-nucleotidase: Rahaq_0447.
3'-CMP <=> Cytidine. 3'-CMP + H2O <=> Cytidine + Orthophosphate (R02370, EC 3.1.3.6). Catalysed by 2',3'-cyclic-nucleotide 2'-phosphodiesterase / 3'-nucleotidase: Rahaq_0447; 5'/3'-nucleotidase: Rahaq_0684.
3-Hydroxyisovaleryl-CoA <=> 3-Methylcrotonyl-CoA. 3-Hydroxyisovaleryl-CoA <=> 3-Methylcrotonyl-CoA + H2O (R04137, EC 4.2.1.17). Catalysed by 3-hydroxyacyl-CoA dehydrogenase / enoyl-CoA hydratase / 3-hydroxybutyryl-CoA epimerase: Rahaq_1207; 3-hydroxyacyl-CoA dehydrogenase / enoyl-CoA hydratase / 3-hydroxybutyryl-CoA epimerase / enoyl-CoA isomerase: Rahaq_4149.
alpha-D-Galactosyl-(1->4)-beta-D-galactosyl-(1->4)-beta-D-glucosyl-(1<->1)-ceramide <=> Lactosylceramide. alpha-D-Galactosyl-(1->4)-beta-D-galactosyl-(1->4)-beta-D-glucosyl-(1<->1)-ceramide + H2O <=> D-Galactose + Lactosylceramide (R03618, EC 3.2.1.22). Catalysed by alpha-galactosidase: Rahaq_0019.
(2S,3S)-3-Hydroxy-2-methylbutanoyl-CoA <=> 2-Methylacetoacetyl-CoA. (2S,3S)-3-Hydroxy-2-methylbutanoyl-CoA + NAD+ <=> 2-Methylacetoacetyl-CoA + NADH + H+ (R04203, EC 1.1.1.35). Catalysed by 3-hydroxyacyl-CoA dehydrogenase / enoyl-CoA hydratase / 3-hydroxybutyryl-CoA epimerase: Rahaq_1207; 3-hydroxyacyl-CoA dehydrogenase / enoyl-CoA hydratase / 3-hydroxybutyryl-CoA epimerase / enoyl-CoA isomerase: Rahaq_4149.
(2S,3S)-3-Hydroxy-2-methylbutanoyl-CoA <=> 2-Methylbut-2-enoyl-CoA. (2S,3S)-3-Hydroxy-2-methylbutanoyl-CoA <=> 2-Methylbut-2-enoyl-CoA + H2O (R04204, EC 4.2.1.17). Catalysed by 3-hydroxyacyl-CoA dehydrogenase / enoyl-CoA hydratase / 3-hydroxybutyryl-CoA epimerase: Rahaq_1207; 3-hydroxyacyl-CoA dehydrogenase / enoyl-CoA hydratase / 3-hydroxybutyryl-CoA epimerase / enoyl-CoA isomerase: Rahaq_4149.
2-Methylbut-2-enoyl-CoA <=> (S)-2-Methylbutanoyl-CoA. (S)-2-Methylbutanoyl-CoA + Acceptor <=> 2-Methylbut-2-enoyl-CoA + Reduced acceptor (R03172, EC 1.3.8.7). Catalysed by acyl-CoA dehydrogenase: Rahaq_4688, Rahaq_4692.
(1E)-4-Oxobut-1-ene-1,2,4-tricarboxylate <=> (1E,3E)-4-Hydroxybuta-1,3-diene-1,2,4-tricarboxylate (R07839, EC 5.3.2.8). Catalysed by 4-oxalomesaconate tautomerase: Rahaq_2669.
4-Carboxy-4-hydroxy-2-oxoadipate <=> (1E)-4-Oxobut-1-ene-1,2,4-tricarboxylate. 4-Carboxy-4-hydroxy-2-oxoadipate <=> (1E)-4-Oxobut-1-ene-1,2,4-tricarboxylate + H2O (R04478, EC 4.2.1.83). Catalysed by 4-oxalomesaconate hydratase: Rahaq_2667.
L-Selenocysteine <=> L-Selenocystathionine. O-Phosphorylhomoserine + L-Selenocysteine <=> L-Selenocystathionine + Orthophosphate (R04944, EC 2.5.1.48). Catalysed by cystathionine gamma-synthase: Rahaq_4304.
L-Selenocystathionine <=> Selenohomocysteine. L-Selenocystathionine + H2O <=> Selenohomocysteine + Ammonia + Pyruvate (R04941, EC 4.4.1.13). Catalysed by cysteine-S-conjugate beta-lyase: Rahaq_0646; cysteine-S-conjugate beta-lyase: Rahaq_1703, Rahaq_2185.
Selenohomocysteine <=> L-Selenomethionine. Selenohomocysteine + 5-Methyltetrahydropteroyltri-L-glutamate <=> L-Selenomethionine + Tetrahydropteroyltri-L-glutamate (R09365, EC 2.1.1.13, 2.1.1.14). Catalysed by 5-methyltetrahydrofolate--homocysteine methyltransferase: Rahaq_4111; 5-methyltetrahydropteroyltriglutamate--homocysteine methyltransferase: Rahaq_4175, Rahaq_4623.
L-Selenomethionine <=> Methaneselenol. L-Selenomethionine + H2O <=> Methaneselenol + Ammonia + 2-Oxobutanoate (R04770, EC 4.4.1.11). Catalysed by methionine-gamma-lyase: Rahaq_0212.
L-Selenomethionine <=> Selenomethionyl-tRNA(Met). ATP + L-Selenomethionine + tRNA(Met) <=> AMP + Diphosphate + Selenomethionyl-tRNA(Met) (R04773, EC 6.1.1.10). Catalysed by methionyl-tRNA synthetase: Rahaq_1742.
L-Selenocysteine <=> L-Selenocystathionine. O-Succinyl-L-homoserine + L-Selenocysteine <=> L-Selenocystathionine + Succinate (R04946, EC 2.5.1.48). Catalysed by cystathionine gamma-synthase: Rahaq_4304.
2',3'-Cyclic GMP <=> Guanosine 3'-phosphate. 2',3'-Cyclic GMP + H2O <=> Guanosine 3'-phosphate (R05135, EC 3.1.4.16). Catalysed by 2',3'-cyclic-nucleotide 2'-phosphodiesterase / 3'-nucleotidase: Rahaq_0447.
Guanosine 3'-phosphate <=> Guanosine. Guanosine 3'-phosphate + H2O <=> Guanosine + Orthophosphate (R02148, EC 3.1.3.6). Catalysed by 2',3'-cyclic-nucleotide 2'-phosphodiesterase / 3'-nucleotidase: Rahaq_0447; 5'/3'-nucleotidase: Rahaq_0684.
trans-3-Chloroallyl aldehyde <=> trans-3-Chloro-2-propene-1-ol. trans-3-Chloro-2-propene-1-ol + NAD+ <=> trans-3-Chloroallyl aldehyde + NADH + H+ (R05233, EC 1.1.1.1). Catalysed by S-(hydroxymethyl)glutathione dehydrogenase / alcohol dehydrogenase: Rahaq_1411; acetaldehyde dehydrogenase / alcohol dehydrogenase: Rahaq_2642; alcohol dehydrogenase, propanol-preferring: Rahaq_2865; alcohol dehydrogenase: Rahaq_3846, Rahaq_4906.
cis-3-Chloroallyl aldehyde <=> cis-3-Chloro-2-propene-1-ol. cis-3-Chloro-2-propene-1-ol + NAD+ <=> cis-3-Chloroallyl aldehyde + NADH + H+ (R05234, EC 1.1.1.1). Catalysed by S-(hydroxymethyl)glutathione dehydrogenase / alcohol dehydrogenase: Rahaq_1411; acetaldehyde dehydrogenase / alcohol dehydrogenase: Rahaq_2642; alcohol dehydrogenase, propanol-preferring: Rahaq_2865; alcohol dehydrogenase: Rahaq_3846, Rahaq_4906.
Chloroacetic acid <=> Glycolate. Chloroacetic acid + H2O <=> Glycolate + Hydrochloric acid (R05287, EC 3.8.1.3). Catalysed by haloacetate dehalogenase: Rahaq_1386.
cis-2-Chloro-4-carboxymethylenebut-2-en-1,4-olide <=> 2-Chloromaleylacetate. cis-2-Chloro-4-carboxymethylenebut-2-en-1,4-olide + H2O <=> 2-Chloromaleylacetate (R05511, EC 3.1.1.45). Catalysed by carboxymethylenebutenolidase: Rahaq_4166.
D-Galactarate <=> 5-Dehydro-4-deoxy-D-glucarate. D-Galactarate <=> 5-Dehydro-4-deoxy-D-glucarate + H2O (R05608, EC 4.2.1.42). Catalysed by galactarate dehydratase: Rahaq_0652.
Reduced riboflavin <=> Riboflavin. Reduced riboflavin + NADP+ <=> Riboflavin + NADPH + H+ (R05707, EC 1.5.1.41). Catalysed by NAD(P)H-flavin reductase: Rahaq_4151.
D-Sorbitol <=> Sorbitol 6-phosphate. Protein N(pi)-phospho-L-histidine + D-Sorbitol <=> Protein histidine + Sorbitol 6-phosphate (R05820, EC 2.7.1.198). Catalysed by glucitol/sorbitol PTS system EIIA component: Rahaq_3682; glucitol/sorbitol PTS system EIIB component: Rahaq_3683; glucitol/sorbitol PTS system EIIC component: Rahaq_3684.
Sorbitol 6-phosphate <=> D-Fructose 6-phosphate. Sorbitol 6-phosphate + NAD+ <=> D-Fructose 6-phosphate + NADH + H+ (R07133, EC 1.1.1.140). Catalysed by sorbitol-6-phosphate 2-dehydrogenase: Rahaq_3681.
L-Allothreonine <=> Glycine. L-Allothreonine <=> Glycine + Acetaldehyde (R06171, EC 4.1.2.48). Catalysed by threonine aldolase: Rahaq_1434.
1-(1-Alkenyl)-sn-glycero-3-phosphoethanolamine <=> O-1-Alk-1-enyl-2-acyl-sn-glycero-3-phosphoethanolamine. O-1-Alk-1-enyl-2-acyl-sn-glycero-3-phosphoethanolamine + H2O <=> 1-(1-Alkenyl)-sn-glycero-3-phosphoethanolamine + Carboxylate (R07379, EC 3.1.1.4). Catalysed by phospholipase A1/A2: Rahaq_4234.
(R)-Lipoate <=> Lipoyl-AMP. ATP + (R)-Lipoate <=> Diphosphate + Lipoyl-AMP (R07770, EC 6.3.1.20). Catalysed by lipoate---protein ligase: Rahaq_2815.
4-Fluoromuconolactone <=> 2-Maleylacetate. 4-Fluoromuconolactone + H2O <=> 2-Maleylacetate + Hydrofluoric acid (R08121, EC 3.1.1.45). Catalysed by carboxymethylenebutenolidase: Rahaq_4166.
Reduced riboflavin <=> Riboflavin. Reduced riboflavin + NAD+ <=> Riboflavin + NADH + H+ (R09750, EC 1.5.1.41). Catalysed by NAD(P)H-flavin reductase: Rahaq_4151.
Linamarin <=> Acetone cyanohydrin. Linamarin + H2O <=> Acetone cyanohydrin + beta-D-Glucose (R10040, EC 3.2.1.21). Catalysed by beta-glucosidase: Rahaq_0531, Rahaq_1966.
Biotin sulfoxide <=> Biotin. Biotin sulfoxide + NADPH + H+ <=> Biotin + NADP+ + H2O (R10127, EC 1.-.-.-). Catalysed by biotin/methionine sulfoxide reductase: Rahaq_0826.
2-Dehydro-3-deoxy-L-fuconate <=> 2,4-Diketo-3-deoxy-L-fuconate. 2-Dehydro-3-deoxy-L-fuconate + NAD+ <=> 2,4-Diketo-3-deoxy-L-fuconate + NADH + H+ (R10690, EC 1.1.1.434). Catalysed by 2-dehydro-3-deoxy-L-fuconate 4-dehydrogenase: Rahaq_4611.
Propane-1,2-diol <=> Hydroxyacetone. Propane-1,2-diol + NAD+ <=> Hydroxyacetone + NADH + H+ (R10717, EC 1.1.1.6). Catalysed by glycerol dehydrogenase: Rahaq_1939.
L-Allothreonine <=> L-2-Amino-3-oxobutanoic acid. L-Allothreonine + NADP+ <=> L-2-Amino-3-oxobutanoic acid + NADPH + H+ (R10851, EC 1.1.1.381). Catalysed by 3-hydroxy acid dehydrogenase / malonic semialdehyde reductase: Rahaq_2227.
(S)-2-Aminobutanoate <=> 2-Oxobutanoate. (S)-2-Aminobutanoate + 2-Oxoglutarate <=> 2-Oxobutanoate + L-Glutamate (R10991, EC 2.6.1.42). Catalysed by branched-chain amino acid aminotransferase: Rahaq_4273.
(S)-2-Aminobutanoate <=> gamma-L-Glutamyl-L-2-aminobutyrate. ATP + L-Glutamate + (S)-2-Aminobutanoate <=> ADP + Orthophosphate + gamma-L-Glutamyl-L-2-aminobutyrate (R10993, EC 6.3.2.2). Catalysed by glutamate---cysteine ligase: Rahaq_0698.
gamma-L-Glutamyl-L-2-aminobutyrate <=> Ophthalmate. ATP + gamma-L-Glutamyl-L-2-aminobutyrate + Glycine <=> ADP + Orthophosphate + Ophthalmate (R10994, EC 6.3.2.3). Catalysed by glutathione synthase: Rahaq_3542.
(R)-Lipoate <=> Enzyme N6-(lipoyl)lysine. ATP + (R)-Lipoate + [Lipoyl-carrier protein]-L-lysine <=> Protein N6-(lipoyl)lysine + AMP + Diphosphate (R11143, EC 6.3.1.20). Catalysed by lipoate---protein ligase: Rahaq_2815.
Oxamate <=> Oxalate. Oxamate + H2O <=> Oxalate + Ammonia (R11617, EC 3.5.1.126). Catalysed by oxamate amidohydrolase: Rahaq_0931.
H. pylori KDO2-lipid IVA <=> Stearoyl-KDO2-lipid IVA. Octadecanoyl-[acyl-carrier protein] + H. pylori KDO2-lipid IVA <=> Stearoyl-KDO2-lipid IVA + Acyl-carrier protein (R12193, EC 2.3.1.-). Catalysed by Kdo2-lipid IVA lauroyltransferase/acyltransferase: Rahaq_2979.
Acyl-[acyl-carrier protein] <=> Acyl phosphate. Acyl-[acyl-carrier protein] + Orthophosphate <=> Acyl phosphate + Acyl-carrier protein (R12240, EC 2.3.1.274). Catalysed by phosphate acyltransferase: Rahaq_2958.
(R)-Lipoate <=> Lipoylprotein. ATP + (R)-Lipoate + Glycine cleavage system H <=> Lipoylprotein + AMP + Diphosphate (R12433, EC 6.3.1.20). Catalysed by lipoate---protein ligase: Rahaq_2815.
Dihydrolipoate <=> Dihydrolipoyl-AMP. ATP + Dihydrolipoate <=> Dihydrolipoyl-AMP + Diphosphate (R12434). Catalysed by lipoate---protein ligase: Rahaq_2815.
Daidzin <=> Daidzein. Daidzin + H2O <=> Daidzein + beta-D-Glucose (R13051, EC 3.2.1.21). Catalysed by beta-glucosidase: Rahaq_0531, Rahaq_1966.
beta-L-Fucopyranose <=> L-Fucono-1,5-lactone. beta-L-Fucopyranose + NADP+ <=> L-Fucono-1,5-lactone + NADPH + H+ (R13105, EC 1.1.1.435). Catalysed by L-fucose dehydrogenase: Rahaq_4615.
D-Cysteate <=> Pyruvate. D-Cysteate + H2O <=> Pyruvate + HSO3- + Ammonia (R13759). Catalysed by L-cysteate sulfo-lyase: Rahaq_2317.
Acyl-[acyl-carrier protein] + Malonyl-[acyl-carrier protein] <=> 3-Oxoacyl-[acyl-carrier protein] + CO2 + Acyl-carrier protein (R02768, EC 2.3.1.179, 2.3.1.41). Catalysed by 3-oxoacyl-[acyl-carrier-protein] synthase I: Rahaq_0908, Rahaq_1217; 3-oxoacyl-[acyl-carrier-protein] synthase II: Rahaq_0911, Rahaq_2953, Rahaq_4365.

Other genes on the map
Rahaq_3143: cyd operon protein YbgT [K00424; EC 7.1.1.7]
Rahaq_4410: ATP synthase F0, A subunit [K02108]
Rahaq_4412: ATP synthase F0, B subunit [K02109]
Rahaq_4411: ATP synthase F0, C subunit [K02110]
Rahaq_4414: ATP synthase F1, alpha subunit [K02111; EC 7.1.2.2, 7.2.2.1]
Rahaq_4416: ATP synthase F1, beta subunit [K02112; EC 7.1.2.2, 7.2.2.1]
Rahaq_4413: ATP synthase F1, delta subunit [K02113]
Rahaq_4417: ATP synthase F1, epsilon subunit [K02114]
Rahaq_4415: ATP synthase F1, gamma subunit [K02115]
Rahaq_3359: cytochrome o ubiquinol oxidase, subunit III [K02299]
Rahaq_3360: cytochrome o ubiquinol oxidase subunit IV [K02300]
Rahaq_3184: glucosamine-6-phosphate isomerase [K02564; EC 3.5.99.6]
Rahaq_2665: glycosyl transferase group 1 [K02840; EC 2.4.1.-]
Rahaq_4343: lipopolysaccharide heptosyltransferase I [K02841; EC 2.4.99.23]
Rahaq_4342: lipopolysaccharide heptosyltransferase II [K02843; EC 2.4.99.24]
Rahaq_4349: glycosyl transferase group 1 [K02844; EC 2.4.1.-]
Rahaq_2664: hypothetical protein [K02847; EC 2.4.99.26]
Rahaq_4348: lipopolysaccharide heptosyltransferase III [K02849; EC 2.4.99.25]
Rahaq_1302: Peptidoglycan glycosyltransferase [K03587; EC 3.4.16.4]
Rahaq_3737: Peptidoglycan glycosyltransferase [K03587; EC 3.4.16.4]
Rahaq_3954: monofunctional biosynthetic peptidoglycan transglycosylase [K03814; EC 2.4.99.28]
Rahaq_2939: FAD-dependent pyridine nucleotide-disulfide oxidoreductase [K03885; EC 1.6.5.9]
Rahaq_3658: penicillin-binding protein 1B [K05365; EC 2.4.99.28, 3.4.16.4]
Rahaq_0263: penicillin-binding protein, 1A family [K05366; EC 2.4.99.28, 3.4.16.4]
Rahaq_0246: penicillin-binding protein 1C [K05367; EC 2.4.99.28]
Rahaq_1017: penicillin-binding protein 2 [K05515; EC 3.4.16.4]
Rahaq_3206: penicillin-binding protein 2 [K05515; EC 3.4.16.4]
Rahaq_2242: Beta-lactamase [K07258; EC 3.4.16.4]
Rahaq_2565: Beta-lactamase [K07258; EC 3.4.16.4]
Rahaq_3209: Beta-lactamase [K07258; EC 3.4.16.4]
Rahaq_0476: D-alanyl-D-alanine carboxypeptidase/D-alanyl-D-alanine-endopeptidase [K07259; EC 3.4.16.4, 3.4.21.-]
Rahaq_0795: peptidase M15B and M15C DD-carboxypeptidase VanY/endolysin [K07260; EC 3.4.17.14]
Rahaq_4075: glycoside hydrolase family 31 [K15922; EC 3.2.1.199]
Rahaq_0499: Sterol-binding domain protein [K24843]
Rahaq_4616: protein of unknown function DUF718 [K29028; EC 5.1.3.29]
Rahaq_2011: fumarylacetoacetate (FAA) hydrolase [K29029; EC 5.3.2.2]
Rahaq_2349: ceramide glucosyltransferase [K29114; EC 2.4.1.-]
Rahaq_4854: FMN-dependent alpha-hydroxy acid dehydrogenase [K29125; EC 1.1.5.15]

Modules complete in this genome
Valine/isoleucine biosynthesis, pyruvate => valine / 2-oxobutanoate => isoleucine (M00019)
Serine biosynthesis, glycerate-3P => serine (M00020)
Cysteine biosynthesis, serine => cysteine (M00021)
Shikimate pathway, phosphoenolpyruvate + erythrose-4P => chorismate (M00022)
Tryptophan biosynthesis, chorismate => tryptophan (M00023)
Phenylalanine biosynthesis, chorismate => phenylpyruvate => phenylalanine (M00024)
Tyrosine biosynthesis, chorismate => HPP => tyrosine (M00025)
Riboflavin biosynthesis, plants and bacteria, GTP => riboflavin/FMN/FAD (M00125)
Tetrahydrofolate biosynthesis, GTP => THF (M00126)
Fumarate reductase, prokaryotes (M00150)
C10-C20 isoprenoid biosynthesis, bacteria (M00364)
Histidine biosynthesis, PRPP => histidine (M00026)
Ornithine biosynthesis, glutamate => ornithine (M00028)
Thiamine biosynthesis, prokaryotes, AIR (+ DXP/tyrosine) => TMP/TPP (M00127)
De novo purine biosynthesis, PRPP + glutamine => IMP (M00048)
Adenine ribonucleotide biosynthesis, IMP => ADP,ATP (M00049)
Guanine ribonucleotide biosynthesis, IMP => GDP,GTP (M00050)
De novo pyrimidine biosynthesis, glutamine (+ PRPP) => UMP (M00051)
Pyrimidine ribonucleotide biosynthesis, UMP => UDP/UTP,CDP/CTP (M00052)
Deoxyribonucleotide biosynthesis, ADP/GDP/CDP/UDP => dATP/dGTP/dCTP/dUTP (M00053)
Methionine salvage pathway (M00034)
beta-Oxidation, acyl-CoA synthesis (M00086)
KDO2-lipid A biosynthesis, Raetz pathway, LpxL-LpxM type (M00060)
Glucuronate degradation, glucuronate => pyruvate + glyceraldehyde-3P (M00061)
CMP-KDO biosynthesis, ribulose-5P => CMP-KDO (M00063)
ADP-LDmanHep biosynthesis, sedoheptulose-7P => ADP-LDmanHep (M00064)
Cytochrome bd ubiquinol oxidase (M00153)
Histidine degradation, histidine => N-formiminoglutamate => glutamate (M00045)
NADH:quinone oxidoreductase, prokaryotes (M00144)
Succinate dehydrogenase, prokaryotes (M00149)
Citrate cycle, first carbon oxidation, oxaloacetate => 2-oxoglutarate (M00010)
Citrate cycle, second carbon oxidation, 2-oxoglutarate => oxaloacetate (M00011)
Glyoxylate cycle (M00012)
Glycolysis, core module involving three-carbon compounds (M00002)
Gluconeogenesis, oxaloacetate => fructose-6P (M00003)
Pentose phosphate pathway (Pentose phosphate cycle) (M00004)
PRPP biosynthesis, ribose-5P => PRPP (M00005)
Pentose phosphate pathway, oxidative phase, glucose-6P => ribulose-5P (M00006)
Glycolysis (Embden-Meyerhof pathway), glucose => pyruvate (M00001)
NAD biosynthesis, aspartate => quinolinate => NAD (M00115)
Menaquinone biosynthesis, chorismate (+ polyprenyl-PP) => menaquinol (M00116)
Ubiquinone biosynthesis, prokaryotes, chorismate (+ polyprenyl-PP) => ubiquinol (M00117)
Glutathione biosynthesis, glutamate => glutathione (M00118)
Pantothenate biosynthesis, valine/L-aspartate => pantothenate (M00119)
Pentose phosphate pathway, non-oxidative phase, fructose-6P => ribose-5P (M00007)
Entner-Doudoroff pathway, glucose-6P => glyceraldehyde-3P + pyruvate (M00008)
Citrate cycle (TCA cycle, Krebs cycle) (M00009)
Proline biosynthesis, glutamate => proline (M00015)
Lysine biosynthesis, succinyl-DAP pathway, aspartate => lysine (M00016)
Methionine biosynthesis, aspartate => homoserine => methionine (M00017)
Threonine biosynthesis, aspartate => homoserine => threonine (M00018)
Coenzyme A biosynthesis, pantothenate => CoA (M00120)
Heme biosynthesis, plants and bacteria, glutamate => heme (M00121)
Biotin biosynthesis, pimeloyl-ACP/CoA => biotin (M00123)
Pyridoxal phosphate biosynthesis, erythrose-4P => pyridoxal-P (M00124)
C5 isoprenoid biosynthesis, non-mevalonate pathway (M00096)
Assimilatory sulfate reduction, sulfate => H2S (M00176)
UDP-Glc biosynthesis, Glc => UDP-Glc (M00549)
Ascorbate degradation, ascorbate => D-xylulose-5P (M00550)
Galactonate degradation, De Ley-Doudoroff pathway, galactonate => glycerate-3P (M00552)
Betaine biosynthesis, choline => betaine (M00555)
Glycine cleavage system (M00621)
Galactose degradation, Leloir pathway, galactose => alpha-D-glucose-1P (M00632)
Und-P-alpha-L-Ara4N biosynthesis, UDP-Glc => UDP-L-Ara4FN => Und-P-alpha-L-Ara4N (M00761)
Cytochrome o ubiquinol oxidase (M00417)
Assimilatory nitrate reduction, nitrate => ammonia (M00531)
UDP-Gal biosynthesis, Gal => UDP-Gal (M00554)
Dissimilatory nitrate reduction, nitrate => ammonia (M00530)
Trehalose biosynthesis, D-glucose-1P => trehalose (M00565)
Isoleucine biosynthesis, threonine => 2-oxobutanoate => isoleucine (M00570)
Galacturonate degradation, bacteria, galacturonate => pyruvate + glyceraldehyde-3P (M00631)
F-type ATPase, prokaryotes and chloroplasts (M00157)
Phosphate acetyltransferase-acetate kinase pathway, acetyl-CoA => acetate (M00579)
Leucine biosynthesis, 2-oxoisovalerate => 2-oxoisocaproate (M00432)
Fatty acid biosynthesis, initiation (M00082)
Fatty acid biosynthesis, elongation (M00083)
CAM (Crassulacean acid metabolism), dark (M00168)
Pyruvate oxidation, pyruvate => acetyl-CoA (M00307)
beta-Oxidation (M00087)
Phosphatidylethanolamine (PE) biosynthesis, PA => PS => PE (M00093)
Arginine biosynthesis, ornithine => arginine (M00844)
Siroheme biosynthesis, glutamyl-tRNA => siroheme (M00846)
Glycogen degradation, glycogen => glucose-6P (M00855)
Glycogen biosynthesis, glucose-1P => glycogen/starch (M00854)
Arginine succinyltransferase pathway, arginine => glutamate (M00879)
Lipoic acid biosynthesis, plants and bacteria, octanoyl-ACP => dihydrolipoyl-E2/H (M00881)
Molybdenum cofactor biosynthesis, GTP => molybdenum cofactor (M00880)
Pyrimidine deoxyribonucleotide biosynthesis, UDP => dTTP (M00938)
Pyrimidine degradation, uracil => 3-hydroxypropanoate (M00939)
Proline degradation, proline => glutamate (M00970)
Guanine ribonucleotide degradation, GMP => Urate (M00959)
UDP-GlcNAc biosynthesis, prokaryotes, Fru-6P => UDP-GlcNAc (M00909)
Adenine ribonucleotide degradation, AMP => Urate (M00958)
Thiamine salvage pathway, HMP/HET => TMP (M00899)
Ubiquinone biosynthesis, O2-independent, prokaryotes, chorismate (+ polyprenyl-PP) => ubiquinol (M00989)
UDP-MurNAc biosynthesis, Fru-6P => UDP-MurNAc (M00995)
PreQ1 biosynthesis, GTP => 7-Aminomethyl-7-deazaguanine (M00988)
UDP-GlcA/GalA biosynthesis, UDP-Glc => UDP-GlcA => UDP-GalA (M00999)
Sulfoquinovose degradation, sulfoglycolytic Embden-Meyerhof pathway, beta-sulfoquinovose => (S)-DHPS (M01049)
UDP-ManNAcA biosynthesis, UDP-GlcNAc => UDP-ManNAcA (M01014)
UDP-Galf biosynthesis, UDP-Glc => UDP-Galf (M01004)
dTDP-D-Fuc4NAc biosynthesis, Glc-1P => dTDP-D-Fuc4NAc (M01025)
GDP-Man biosynthesis, Fru-6P => GDP-Man (M01000)
